Arginine and proline metabolism - Streptomyces sp. Mg1
KEGG pathway strm00330
Organism: Streptomyces sp. Mg1 (Prokaryotes > Bacteria > Actinomycetota > Streptomyces)
Projected from a reference pathway through KEGG orthologs, so not all of it need apply to this organism.
Class: Metabolism > Amino acid metabolism

Proline metabolism (module M00972, complete in this genome)
1) L-Ornithine <=> L-Glutamate 5-semialdehyde. L-Ornithine + 2-Oxoglutarate <=> L-Glutamate 5-semialdehyde + L-Glutamate (R00667, EC 2.6.1.13). Catalysed by ornithine--oxo-acid transaminase: rocD (M444_21305), M444_28195.
2) L-Glutamate 5-semialdehyde <=> (S)-1-Pyrroline-5-carboxylate. L-Glutamate 5-semialdehyde <=> (S)-1-Pyrroline-5-carboxylate + H2O (R03314). Non-enzymatic.
3) (S)-1-Pyrroline-5-carboxylate <=> L-Proline. L-Proline + NAD+ <=> (S)-1-Pyrroline-5-carboxylate + NADH + H+ (R01248, EC 1.5.1.2). Catalysed by pyrroline-5-carboxylate reductase: M444_19865, M444_23775. Alternatively: L-Proline + NADP+ <=> (S)-1-Pyrroline-5-carboxylate + NADPH + H+ (R01251, EC 1.5.1.2). Catalysed by pyrroline-5-carboxylate reductase: M444_19865, M444_23775.
4) L-Proline => (S)-1-Pyrroline-5-carboxylate. L-Proline + Quinone <=> (S)-1-Pyrroline-5-carboxylate + Hydroquinone (R01253, EC 1.5.5.2). Catalysed by proline dehydrogenase: M444_24310.

Proline biosynthesis, glutamate => proline (module M00015, complete in this genome)
1) L-Glutamate => L-Glutamyl 5-phosphate. ATP + L-Glutamate <=> ADP + L-Glutamyl 5-phosphate (R00239, EC 2.7.2.11). Catalysed by glutamate 5-kinase: M444_12645, M444_23770.
2) L-Glutamyl 5-phosphate => L-Glutamate 5-semialdehyde. L-Glutamate 5-semialdehyde + Orthophosphate + NADP+ <=> L-Glutamyl 5-phosphate + NADPH + H+ (R03313, EC 1.2.1.41). Catalysed by glutamate-5-semialdehyde dehydrogenase: M444_12635.
3) L-Glutamate 5-semialdehyde <=> (S)-1-Pyrroline-5-carboxylate. L-Glutamate 5-semialdehyde <=> (S)-1-Pyrroline-5-carboxylate + H2O (R03314). Non-enzymatic.
4) (S)-1-Pyrroline-5-carboxylate <=> L-Proline. Reaction R01251 (M444_19865, M444_23775), as in step 3 of module M00972.

Further reactions
  S-Adenosylmethioninamine + Putrescine => Spermidine. S-Adenosylmethioninamine + Putrescine <=> 5'-Methylthioadenosine + Spermidine (R01920, EC 2.5.1.16). Catalysed by spermidine synthase: M444_18810.
  N4-Acetylaminobutanal => 4-Acetamidobutanoate. N4-Acetylaminobutanal + NAD+ + H2O <=> 4-Acetamidobutanoate + NADH + H+ (R05050, EC 1.2.1.3). Catalysed by aldehyde dehydrogenase (NAD+): M444_07555, M444_08865, M444_11760, M444_19435, M444_21565, M444_28055.
  L-Glutamate 5-semialdehyde => L-Glutamate. L-Glutamate 5-semialdehyde + NADP+ + H2O <=> L-Glutamate + NADPH + H+ (R13148, EC 1.2.1.88). Catalysed by 1-pyrroline-5-carboxylate dehydrogenase: M444_24315.
  L-Arginine => L-Ornithine. L-Arginine + 2 H2O <=> L-Ornithine + CO2 + 2 Ammonia (R13308, EC 3.5.3.27). Catalysed by arginine dihydrolase: M444_11625.
  N(omega)-Hydroxyarginine => Nitric oxide. 2 N(omega)-Hydroxyarginine + Reduced flavodoxin + 2 Oxygen <=> 2 L-Citrulline + 2 Nitric oxide + Oxidized flavodoxin + 2 H2O (R11713, EC 1.14.14.47). Catalysed by nitric-oxide synthase, bacterial: M444_05170, M444_06580.
  4-Guanidinobutanamide => 4-Guanidinobutanoate. 4-Guanidinobutanamide + H2O <=> 4-Guanidinobutanoate + Ammonia (R03180, EC 3.5.1.4). Catalysed by amidase: M444_29610, M444_36285, M444_36540.
  L-Arginine => N(omega)-Hydroxyarginine. 2 L-Arginine + 2 Reduced flavodoxin + 2 Oxygen <=> 2 N(omega)-Hydroxyarginine + 2 Oxidized flavodoxin + 2 H2O (R11712, EC 1.14.14.47). Catalysed by nitric-oxide synthase, bacterial: M444_05170, M444_06580.
  Agmatine => N-Carbamoylputrescine. Agmatine + H2O <=> N-Carbamoylputrescine + Ammonia (R01416, EC 3.5.3.12). Catalysed by agmatine deiminase: M444_24380.
  4-Aminobutyraldehyde => 4-Aminobutanoate. 4-Aminobutyraldehyde + NADP+ + H2O <=> 4-Aminobutanoate + NADPH + H+ (R01986, EC 1.2.1.3). Catalysed by aldehyde dehydrogenase (NAD+): M444_07555, M444_08865, M444_11760, M444_19435, M444_21565, M444_28055.
  4-Aminobutyraldehyde => 4-Aminobutanoate. 4-Aminobutyraldehyde + NAD+ + H2O <=> 4-Aminobutanoate + NADH + H+ (R02549, EC 1.2.1.3). Catalysed by aldehyde dehydrogenase (NAD+): M444_07555, M444_08865, M444_11760, M444_19435, M444_21565, M444_28055.
  Putrescine => N-Acetylputrescine. Acetyl-CoA + Putrescine <=> CoA + N-Acetylputrescine (R01154, EC 2.3.1.57). Catalysed by diamine N-acetyltransferase: M444_10355, M444_36585.
  Creatinine => N-Methylhydantoin. Creatinine + H2O <=> N-Methylhydantoin + Ammonia (R02922, EC 3.5.4.21). Catalysed by cytosine/creatinine deaminase: M444_19060, M444_20550.
  L-Glutamate 5-semialdehyde => L-Glutamate. L-Glutamate 5-semialdehyde + NAD+ + H2O <=> L-Glutamate + NADH + H+ (R00245, EC 1.2.1.88). Catalysed by 1-pyrroline-5-carboxylate dehydrogenase: M444_24315.
  (S)-1-Pyrroline-5-carboxylate => L-Glutamate. (S)-1-Pyrroline-5-carboxylate + NAD+ + 2 H2O <=> L-Glutamate + NADH + H+ (R00707, EC 1.2.1.88). Catalysed by 1-pyrroline-5-carboxylate dehydrogenase: M444_24315.
  L-1-Pyrroline-3-hydroxy-5-carboxylate => Hydroxyproline. Hydroxyproline + NAD+ <=> L-1-Pyrroline-3-hydroxy-5-carboxylate + NADH + H+ (R03291, EC 1.5.1.2). Catalysed by pyrroline-5-carboxylate reductase: M444_19865, M444_23775.
  L-1-Pyrroline-3-hydroxy-5-carboxylate => Hydroxyproline. Hydroxyproline + NADP+ <=> L-1-Pyrroline-3-hydroxy-5-carboxylate + NADPH + H+ (R03293, EC 1.5.1.2). Catalysed by pyrroline-5-carboxylate reductase: M444_19865, M444_23775.
  L-4-Hydroxyglutamate semialdehyde => L-erythro-4-Hydroxyglutamate. L-erythro-4-Hydroxyglutamate + NADH + H+ <=> L-4-Hydroxyglutamate semialdehyde + NAD+ + H2O (R05051, EC 1.2.1.88). Catalysed by 1-pyrroline-5-carboxylate dehydrogenase: M444_24315.
  L-erythro-4-Hydroxyglutamate => (4R)-4-Hydroxy-2-oxoglutarate. L-erythro-4-Hydroxyglutamate + 2-Oxoglutarate <=> (4R)-4-Hydroxy-2-oxoglutarate + L-Glutamate (R05052, EC 2.6.1.1). Catalysed by aspartate aminotransferase: M444_20605; aspartate aminotransferase: M444_28790.
  L-1-Pyrroline-3-hydroxy-5-carboxylate => L-erythro-4-Hydroxyglutamate. L-1-Pyrroline-3-hydroxy-5-carboxylate + NAD+ + 2 H2O <=> L-erythro-4-Hydroxyglutamate + NADH + H+ (R04444, EC 1.2.1.88). Catalysed by 1-pyrroline-5-carboxylate dehydrogenase: M444_24315.
  L-1-Pyrroline-3-hydroxy-5-carboxylate => L-erythro-4-Hydroxyglutamate. L-1-Pyrroline-3-hydroxy-5-carboxylate + NADP+ + 2 H2O <=> L-erythro-4-Hydroxyglutamate + NADPH + H+ (R04445, EC 1.2.1.88). Catalysed by 1-pyrroline-5-carboxylate dehydrogenase: M444_24315.
  L-Proline <=> D-Proline (R01255, EC 5.1.1.4). Catalysed by proline racemase: M444_26310, M444_26315.

Other genes on the map
  lnyT (M444_04750): agmatinase [K25365; EC 3.5.3.7, 3.5.3.10]
  M444_13270: agmatinase [K25365; EC 3.5.3.7, 3.5.3.10]

Compounds on the reference map, across all species
Peptide; S-Adenosyl-L-methionine; Pyruvate; L-Glutamate; Glyoxylate; L-Arginine; L-Ornithine; Urea; Putrescine; L-Proline; Agmatine; Sarcosine; p-Coumaroyl-CoA; Creatine; Spermidine; 4-Aminobutanoate; Feruloyl-CoA; 5-Aminopentanoate; N-Carbamoylputrescine; L-Aspartate 4-semialdehyde; Nitric oxide; 4-Aminobutyraldehyde; Guanidinoacetate; Spermine; D-Proline; Creatinine; Homocarnosine; 1,3-Diaminopropane; 4-Guanidinobutanoate; N-Carbamoylsarcosine; 5-Amino-2-oxopentanoic acid; S-Adenosylmethioninamine; Hydroxyproline; L-Glutamate 5-semialdehyde; N-Acetyl-L-glutamate 5-semialdehyde; Nopaline; Phosphocreatine; N-Methylhydantoin; 4-Guanidinobutanal; N-Acetylputrescine; 4-Acetamidobutanoate; 4-Guanidinobutanamide; Phosphoguanidinoacetate; L-Glutamyl 5-phosphate; N2-Succinyl-L-arginine; Norspermidine; N2-Succinyl-L-ornithine; 1-Pyrroline-2-carboxylate; 5-Guanidino-2-oxopentanoate; (S)-1-Pyrroline-5-carboxylate; Octopine; L-1-Pyrroline-3-hydroxy-5-carboxylate; trans-3-Hydroxy-L-proline; N-Succinyl-L-glutamate; N-Succinyl-L-glutamate 5-semialdehyde; N(omega)-Hydroxyarginine; N4-Acetylaminobutanal; L-4-Hydroxyglutamate semialdehyde; L-Arginine phosphate; (4R)-4-Hydroxy-2-oxoglutarate; L-erythro-4-Hydroxyglutamate; Feruloylputrescine; gamma-L-Glutamylputrescine; gamma-Glutamyl-gamma-aminobutyraldehyde; 4-(L-gamma-Glutamylamino)butanoate; Carboxyspermidine; Carboxynorspermidine; p-Coumaroylputrescine; cis-3-Hydroxy-L-proline; N1-(3-Aminopropyl)agmatine; N1-[(S)-3-amino-3-carboxypropyl]agmatine

Modules complete in this genome
  Proline biosynthesis, glutamate => proline (M00015)
  Proline degradation, proline => glutamate (M00970)
  Proline metabolism (M00972)

Related pathways
  Citrate cycle (TCA cycle); Arginine biosynthesis; Alanine, aspartate and glutamate metabolism; Glycine, serine and threonine metabolism; Cysteine and methionine metabolism; Lysine degradation; beta-Alanine metabolism; D-Amino acid metabolism; Glutathione metabolism; Glyoxylate and dicarboxylate metabolism; Butanoate metabolism; Pantothenate and CoA biosynthesis
